Pathway: Biosynthesis of secondary metabolites - Arcobacter cloacae (part 1 of 2)
KEGG pathway aclo01110
Organism: Arcobacter cloacae (Prokaryotes > Bacteria > Campylobacterota > Arcobacter)
Derived from the reference map by orthology, which does not show that the pathway is active here.
Class: Pathway map

Valine/isoleucine biosynthesis, pyruvate => valine / 2-oxobutanoate => isoleucine (module M00019, complete in this genome)
Step 1: Pyruvate <=> (S)-2-Acetolactate. (S)-2-Acetolactate + CO2 <=> 2 Pyruvate (R00226, EC 2.2.1.6). Catalysed by acetolactate synthase I/II/III large subunit: ilvI (ACLO_1392), als (ACLO_2598); acetolactate synthase I/III small subunit: ilvH (ACLO_1391).
Step 2: (S)-2-Acetolactate <=> 3-Hydroxy-3-methyl-2-oxobutanoic acid (R05071, EC 1.1.1.86). Catalysed by ketol-acid reductoisomerase: ilvC (ACLO_0361).
Step 3: 3-Hydroxy-3-methyl-2-oxobutanoic acid <=> (R)-2,3-Dihydroxy-3-methylbutanoate. (R)-2,3-Dihydroxy-3-methylbutanoate + NADP+ <=> 3-Hydroxy-3-methyl-2-oxobutanoic acid + NADPH + H+ (R04440, EC 1.1.1.86). Catalysed by ketol-acid reductoisomerase: ilvC.
* Alternative to steps 2-3: (S)-2-Acetolactate => (R)-2,3-Dihydroxy-3-methylbutanoate. (R)-2,3-Dihydroxy-3-methylbutanoate + NADP+ <=> (S)-2-Acetolactate + NADPH + H+ (R04439, EC 1.1.1.86). Catalysed by ketol-acid reductoisomerase: ilvC.
Step 4: (R)-2,3-Dihydroxy-3-methylbutanoate <=> 3-Methyl-2-oxobutanoic acid. (R)-2,3-Dihydroxy-3-methylbutanoate <=> 3-Methyl-2-oxobutanoic acid + H2O (R04441, EC 4.2.1.9). Catalysed by dihydroxy-acid dehydratase: ilvD (ACLO_2447).
Step 5: 3-Methyl-2-oxobutanoic acid <=> L-Valine. L-Valine + 2-Oxoglutarate <=> 3-Methyl-2-oxobutanoic acid + L-Glutamate (R01214, EC 2.6.1.42). Catalysed by branched-chain amino acid aminotransferase: ilvE (ACLO_0129).
Step 6: New starting compound: 2-Oxobutanoate <=> (S)-2-Aceto-2-hydroxybutanoate. Pyruvate + 2-Oxobutanoate <=> (S)-2-Aceto-2-hydroxybutanoate + CO2 (R08648, EC 2.2.1.6). Catalysed by acetolactate synthase I/II/III large subunit: ilvI, als; acetolactate synthase I/III small subunit: ilvH.
Step 7: (S)-2-Aceto-2-hydroxybutanoate <=> (R)-3-Hydroxy-3-methyl-2-oxopentanoate (R05069, EC 1.1.1.86). Catalysed by ketol-acid reductoisomerase: ilvC.
Step 8: (R)-3-Hydroxy-3-methyl-2-oxopentanoate <=> (R)-2,3-Dihydroxy-3-methylpentanoate. (R)-2,3-Dihydroxy-3-methylpentanoate + NADP+ <=> (R)-3-Hydroxy-3-methyl-2-oxopentanoate + NADPH + H+ (R05068, EC 1.1.1.86). Catalysed by ketol-acid reductoisomerase: ilvC.
Step 9: (R)-2,3-Dihydroxy-3-methylpentanoate <=> (S)-3-Methyl-2-oxopentanoic acid. (R)-2,3-Dihydroxy-3-methylpentanoate <=> (S)-3-Methyl-2-oxopentanoic acid + H2O (R05070, EC 4.2.1.9). Catalysed by dihydroxy-acid dehydratase: ilvD.
Step 10: (S)-3-Methyl-2-oxopentanoic acid <=> L-Isoleucine. L-Isoleucine + 2-Oxoglutarate <=> (S)-3-Methyl-2-oxopentanoic acid + L-Glutamate (R02199, EC 2.6.1.42). Catalysed by branched-chain amino acid aminotransferase: ilvE.

Histidine biosynthesis, PRPP => histidine (module M00026, complete in this genome)
Step 1: 5-Phospho-alpha-D-ribose 1-diphosphate <=> 1-(5-Phospho-D-ribosyl)-ATP. 1-(5-Phospho-D-ribosyl)-ATP + Diphosphate <=> ATP + 5-Phospho-alpha-D-ribose 1-diphosphate (R01071, EC 2.4.2.17). Catalysed by ATP phosphoribosyltransferase: hisG(S) (ACLO_0449).
Step 2: 1-(5-Phospho-D-ribosyl)-ATP <=> Phosphoribosyl-AMP. 1-(5-Phospho-D-ribosyl)-ATP + H2O <=> Phosphoribosyl-AMP + Diphosphate (R04035, EC 3.6.1.31). Catalysed by phosphoribosyl-AMP cyclohydrolase / phosphoribosyl-ATP pyrophosphohydrolase: hisIE (ACLO_0127).
Step 3: Phosphoribosyl-AMP <=> 5-(5-Phospho-D-ribosylaminoformimino)-1-(5-phosphoribosyl)-imidazole-4-carboxamide. Phosphoribosyl-AMP + H2O <=> 5-(5-Phospho-D-ribosylaminoformimino)-1-(5-phosphoribosyl)-imidazole-4-carboxamide (R04037, EC 3.5.4.19). Catalysed by phosphoribosyl-AMP cyclohydrolase: ACLO_1748; phosphoribosyl-AMP cyclohydrolase / phosphoribosyl-ATP pyrophosphohydrolase: hisIE.
Step 4: 5-(5-Phospho-D-ribosylaminoformimino)-1-(5-phosphoribosyl)-imidazole-4-carboxamide <=> N-(5'-Phospho-D-1'-ribulosylformimino)-5-amino-1-(5''-phospho-D-ribosyl)-4-imidazolecarboxamide (R04640, EC 5.3.1.16). Catalysed by phosphoribosylformimino-5-aminoimidazole carboxamide ribotide isomerase: hisA (ACLO_0584).
Step 5: N-(5'-Phospho-D-1'-ribulosylformimino)-5-amino-1-(5''-phospho-D-ribosyl)-4-imidazolecarboxamide <=> D-erythro-1-(Imidazol-4-yl)glycerol 3-phosphate. N-(5'-Phospho-D-1'-ribulosylformimino)-5-amino-1-(5''-phospho-D-ribosyl)-4-imidazolecarboxamide + L-Glutamine <=> D-erythro-1-(Imidazol-4-yl)glycerol 3-phosphate + 1-(5'-Phosphoribosyl)-5-amino-4-imidazolecarboxamide + L-Glutamate (R04558, EC 4.3.2.10). Catalysed by imidazole glycerol-phosphate synthase subunit HisF: hisF (ACLO_0055); imidazole glycerol-phosphate synthase subunit HisH: hisH (ACLO_0586).
Step 6: D-erythro-1-(Imidazol-4-yl)glycerol 3-phosphate <=> 3-(Imidazol-4-yl)-2-oxopropyl phosphate. D-erythro-1-(Imidazol-4-yl)glycerol 3-phosphate <=> 3-(Imidazol-4-yl)-2-oxopropyl phosphate + H2O (R03457, EC 4.2.1.19). Catalysed by imidazoleglycerol-phosphate dehydratase: hisB (ACLO_1082).
Step 7: 3-(Imidazol-4-yl)-2-oxopropyl phosphate <=> L-Histidinol phosphate. L-Histidinol phosphate + 2-Oxoglutarate <=> 3-(Imidazol-4-yl)-2-oxopropyl phosphate + L-Glutamate (R03243, EC 2.6.1.9). Catalysed by histidinol-phosphate aminotransferase: hisC (ACLO_2418).
Step 8: L-Histidinol phosphate <=> L-Histidinol. L-Histidinol phosphate + H2O <=> L-Histidinol + Orthophosphate (R03013, EC 3.1.3.15). Catalysed by histidinol-phosphatase (PHP family): hisJ (ACLO_2300).
Step 9: L-Histidinol <=> L-Histidinal. L-Histidinol + NAD+ <=> L-Histidinal + NADH + H+ (R03012, EC 1.1.1.23). Catalysed by histidinol dehydrogenase: hisD (ACLO_0501).
Step 10: L-Histidinal <=> L-Histidine. L-Histidinal + H2O + NAD+ <=> L-Histidine + NADH + H+ (R01163, EC 1.1.1.23). Catalysed by histidinol dehydrogenase: hisD.

Heme biosynthesis, plants and bacteria, glutamate => heme (module M00121, complete in this genome)
Step 1: L-Glutamate <=> L-Glutamyl-tRNA(Glu). tRNA(Glu) + L-Glutamate + ATP <=> L-Glutamyl-tRNA(Glu) + Diphosphate + AMP (R05578, EC 6.1.1.17). Catalysed by glutamyl-tRNA synthetase: gltX2 (ACLO_0059), gltX1 (ACLO_1353).
Step 2: L-Glutamyl-tRNA(Glu) <=> (S)-4-Amino-5-oxopentanoate. L-Glutamyl-tRNA(Glu) + NADPH + H+ <=> (S)-4-Amino-5-oxopentanoate + tRNA(Glu) + NADP+ (R04109, EC 1.2.1.70). Catalysed by glutamyl-tRNA reductase: hemA (ACLO_0504).
Step 3: (S)-4-Amino-5-oxopentanoate <=> 5-Aminolevulinate. 5-Aminolevulinate <=> (S)-4-Amino-5-oxopentanoate (R02272, EC 5.4.3.8). Catalysed by glutamate-1-semialdehyde 2,1-aminomutase: hemL (ACLO_1560).
Step 4: 5-Aminolevulinate <=> Porphobilinogen. 2 5-Aminolevulinate <=> Porphobilinogen + 2 H2O (R00036, EC 4.2.1.24). Catalysed by porphobilinogen synthase: hemB (ACLO_1278).
Step 5: Porphobilinogen <=> Hydroxymethylbilane. 4 Porphobilinogen + H2O <=> Hydroxymethylbilane + 4 Ammonia (R00084, EC 2.5.1.61). Catalysed by hydroxymethylbilane synthase: hemC (ACLO_0406).
Step 6: Hydroxymethylbilane <=> Uroporphyrinogen III. Hydroxymethylbilane <=> Uroporphyrinogen III + H2O (R03165, EC 4.2.1.75). Catalysed by uroporphyrinogen-III synthase: hemD (ACLO_1385).
Step 7: Uroporphyrinogen III <=> Coproporphyrinogen III. Uroporphyrinogen III <=> Coproporphyrinogen III + 4 CO2 (R03197, EC 4.1.1.37). Catalysed by uroporphyrinogen decarboxylase: hemE (ACLO_2062).
Step 8: Coproporphyrinogen III <=> Protoporphyrinogen IX. Coproporphyrinogen III + Oxygen <=> Protoporphyrinogen IX + 2 CO2 + 2 H2O (R03220, EC 1.3.3.3). Catalysed by coproporphyrinogen III oxidase: hemF (ACLO_1112). Alternatively: Coproporphyrinogen III + 2 S-Adenosyl-L-methionine <=> Protoporphyrinogen IX + 2 CO2 + 2 L-Methionine + 2 5'-Deoxyadenosine (R06895, EC 1.3.98.3). Catalysed by oxygen-independent coproporphyrinogen III oxidase: hemN1 (ACLO_1271).
Step 9: Protoporphyrinogen IX => Protoporphyrin. Protoporphyrinogen IX + 3 Acceptor <=> Protoporphyrin + 3 Reduced acceptor (R12605, EC 1.3.99.-). Catalysed by protoporphyrinogen IX oxidase: ACLO_0049.
Step 10: Protoporphyrin <=> Heme. Protoporphyrin + Fe2+ <=> Heme + 2 H+ (R00310, EC 4.98.1.1). Catalysed by protoporphyrin/coproporphyrin ferrochelatase: hemH1 (ACLO_0669), hemH2 (ACLO_1496).

Shikimate pathway, phosphoenolpyruvate + erythrose-4P => chorismate (module M00022, complete in this genome)
Step 1: Phosphoenolpyruvate + D-Erythrose 4-phosphate <=> 2-Dehydro-3-deoxy-D-arabino-heptonate 7-phosphate. Phosphoenolpyruvate + D-Erythrose 4-phosphate + H2O <=> 2-Dehydro-3-deoxy-D-arabino-heptonate 7-phosphate + Orthophosphate (R01826, EC 2.5.1.54). Catalysed by 3-deoxy-7-phosphoheptulonate synthase: aroG (ACLO_0350).
Step 2: 2-Dehydro-3-deoxy-D-arabino-heptonate 7-phosphate <=> 3-Dehydroquinate. 2-Dehydro-3-deoxy-D-arabino-heptonate 7-phosphate <=> 3-Dehydroquinate + Orthophosphate (R03083, EC 4.2.3.4). Catalysed by 3-dehydroquinate synthase: aroB (ACLO_1494).
Step 3: 3-Dehydroquinate <=> 3-Dehydroshikimate. 3-Dehydroquinate <=> 3-Dehydroshikimate + H2O (R03084, EC 4.2.1.10). Catalysed by 3-dehydroquinate dehydratase II: aroD (ACLO_0620).
Step 4: 3-Dehydroshikimate <=> Shikimate. Shikimate + NADP+ <=> 3-Dehydroshikimate + NADPH + H+ (R02413, EC 1.1.1.25). Catalysed by shikimate dehydrogenase: aroE (ACLO_1328).
Step 5: Shikimate <=> Shikimate 3-phosphate. ATP + Shikimate <=> ADP + Shikimate 3-phosphate (R02412, EC 2.7.1.71). Catalysed by shikimate kinase: aroK (ACLO_0500).
Step 6: Shikimate 3-phosphate <=> 5-O-(1-Carboxyvinyl)-3-phosphoshikimate. Phosphoenolpyruvate + Shikimate 3-phosphate <=> Orthophosphate + 5-O-(1-Carboxyvinyl)-3-phosphoshikimate (R03460, EC 2.5.1.19). Catalysed by 3-phosphoshikimate 1-carboxyvinyltransferase: aroA (ACLO_2362).
Step 7: 5-O-(1-Carboxyvinyl)-3-phosphoshikimate <=> Chorismate. 5-O-(1-Carboxyvinyl)-3-phosphoshikimate <=> Chorismate + Orthophosphate (R01714, EC 4.2.3.5). Catalysed by chorismate synthase: aroC (ACLO_1837).

Tryptophan biosynthesis, chorismate => tryptophan (module M00023, complete in this genome)
Step 1: Chorismate <=> Anthranilate. Chorismate + Ammonia <=> Anthranilate + Pyruvate + H2O (R00985, EC 4.1.3.27). Catalysed by anthranilate synthase component I: trpE (ACLO_0799); anthranilate synthase component II: trpG (ACLO_2317). Alternatively: Chorismate + L-Glutamine <=> Anthranilate + Pyruvate + L-Glutamate (R00986, EC 4.1.3.27). Catalysed by anthranilate synthase component I: trpE; anthranilate synthase component II: trpG.
Step 2: Anthranilate <=> N-(5-Phospho-D-ribosyl)anthranilate. N-(5-Phospho-D-ribosyl)anthranilate + Diphosphate <=> Anthranilate + 5-Phospho-alpha-D-ribose 1-diphosphate (R01073, EC 2.4.2.18). Catalysed by anthranilate phosphoribosyltransferase: ACLO_0476, trpD (ACLO_1241).
Step 3: N-(5-Phospho-D-ribosyl)anthranilate <=> 1-(2-Carboxyphenylamino)-1-deoxy-D-ribulose 5-phosphate (R03509, EC 5.3.1.24). Catalysed by phosphoribosylanthranilate isomerase: trpF (ACLO_0951).
Step 4: 1-(2-Carboxyphenylamino)-1-deoxy-D-ribulose 5-phosphate <=> Indoleglycerol phosphate. 1-(2-Carboxyphenylamino)-1-deoxy-D-ribulose 5-phosphate <=> Indoleglycerol phosphate + CO2 + H2O (R03508, EC 4.1.1.48). Catalysed by indole-3-glycerol phosphate synthase: trpC (ACLO_0961).
Step 5: Indoleglycerol phosphate <=> L-Tryptophan. L-Serine + Indoleglycerol phosphate <=> L-Tryptophan + D-Glyceraldehyde 3-phosphate + H2O (R02722, EC 4.2.1.20). Catalysed by tryptophan synthase alpha chain: trpA (ACLO_2045); tryptophan synthase beta chain: trpB1 (ACLO_0811), trpB2 (ACLO_1230).

Threonine biosynthesis, aspartate => homoserine => threonine (module M00018, complete in this genome)
Step 1: L-Aspartate <=> 4-Phospho-L-aspartate. ATP + L-Aspartate <=> ADP + 4-Phospho-L-aspartate (R00480, EC 2.7.2.4). Catalysed by aspartate kinase: lysC (ACLO_1361), ACLO_1892.
Step 2: 4-Phospho-L-aspartate <=> L-Aspartate 4-semialdehyde. L-Aspartate 4-semialdehyde + Orthophosphate + NADP+ <=> 4-Phospho-L-aspartate + NADPH + H+ (R02291, EC 1.2.1.11). Catalysed by aspartate-semialdehyde dehydrogenase: asd (ACLO_2064).
Step 3: L-Aspartate 4-semialdehyde <=> L-Homoserine. L-Homoserine + NAD+ <=> L-Aspartate 4-semialdehyde + NADH + H+ (R01773, EC 1.1.1.3). Catalysed by homoserine dehydrogenase: hom (ACLO_0071). Alternatively: L-Homoserine + NADP+ <=> L-Aspartate 4-semialdehyde + NADPH + H+ (R01775, EC 1.1.1.3). Catalysed by homoserine dehydrogenase: hom.
Step 4: L-Homoserine <=> O-Phospho-L-homoserine. ATP + L-Homoserine <=> ADP + O-Phospho-L-homoserine (R01771, EC 2.7.1.39). Catalysed by homoserine kinase: ACLO_2372.
Step 5: O-Phospho-L-homoserine <=> L-Threonine. O-Phospho-L-homoserine + H2O <=> L-Threonine + Orthophosphate (R01466, EC 4.2.3.1). Catalysed by threonine synthase: thrC (ACLO_2344).

Pantothenate biosynthesis, valine/L-aspartate => pantothenate (module M00119, complete in this genome)
Step 1: L-Valine <=> 3-Methyl-2-oxobutanoic acid. Reaction R01214 (ilvE), as in step 5 of module M00019.
Step 2: 3-Methyl-2-oxobutanoic acid <=> 2-Dehydropantoate. 5,10-Methylenetetrahydrofolate + 3-Methyl-2-oxobutanoic acid + H2O <=> Tetrahydrofolate + 2-Dehydropantoate (R01226, EC 2.1.2.11). Catalysed by 3-methyl-2-oxobutanoate hydroxymethyltransferase: panB (ACLO_2046).
Step 3: 2-Dehydropantoate <=> (R)-Pantoate. (R)-Pantoate + NADP+ <=> 2-Dehydropantoate + NADPH + H+ (R02472, EC 1.1.1.169). Catalysed by 2-dehydropantoate 2-reductase: panE (ACLO_a0134).
Step 4: New starting compound: L-Aspartate <=> beta-Alanine. L-Aspartate <=> beta-Alanine + CO2 (R00489, EC 4.1.1.11). Catalysed by aspartate 1-decarboxylase: panD (ACLO_0553).
Step 5: (R)-Pantoate + beta-Alanine <=> Pantothenate. ATP + (R)-Pantoate + beta-Alanine <=> AMP + Diphosphate + Pantothenate (R02473, EC 6.3.2.1). Catalysed by pantoate--beta-alanine ligase: panC (ACLO_0344).

Leucine biosynthesis, 2-oxoisovalerate => 2-oxoisocaproate (module M00432, complete in this genome)
Step 1: 3-Methyl-2-oxobutanoic acid + Acetyl-CoA <=> alpha-Isopropylmalate. alpha-Isopropylmalate + CoA <=> Acetyl-CoA + 3-Methyl-2-oxobutanoic acid + H2O (R01213, EC 2.3.3.13). Catalysed by 2-isopropylmalate synthase: leuA (ACLO_0570), leuAII (ACLO_1798).
Step 2: alpha-Isopropylmalate <=> (2R,3S)-3-Isopropylmalate. alpha-Isopropylmalate <=> 2-Isopropylmaleate + H2O (R03968, EC 4.2.1.33). Catalysed by 3-isopropylmalate/(R)-2-methylmalate dehydratase large subunit: leuC (ACLO_0177); 3-isopropylmalate/(R)-2-methylmalate dehydratase small subunit: leuD (ACLO_1554). Then: (2R,3S)-3-Isopropylmalate <=> 2-Isopropylmaleate + H2O (R04001, EC 4.2.1.33). Catalysed by 3-isopropylmalate/(R)-2-methylmalate dehydratase large subunit: leuC; 3-isopropylmalate/(R)-2-methylmalate dehydratase small subunit: leuD.
Step 3: (2R,3S)-3-Isopropylmalate => 4-Methyl-2-oxopentanoate. (2R,3S)-3-Isopropylmalate + NAD+ <=> (2S)-2-Isopropyl-3-oxosuccinate + NADH + H+ (R04426, EC 1.1.1.85). Catalysed by 3-isopropylmalate dehydrogenase: leuB1 (ACLO_1553), leuB2 (ACLO_a0159). Then: 4-Methyl-2-oxopentanoate + CO2 <=> (2S)-2-Isopropyl-3-oxosuccinate (R01652). Non-enzymatic.

dTDP-L-Rha biosynthesis, Glc-1P => dTDP-L-Rha (module M00793, complete in this genome)
Step 1: D-Glucose 1-phosphate <=> dTDP-glucose. dTTP + D-Glucose 1-phosphate <=> Diphosphate + dTDP-glucose (R02328, EC 2.7.7.24). Catalysed by glucose-1-phosphate thymidylyltransferase: ACLO_2090, ACLO_2144.
Step 2: dTDP-glucose <=> dTDP-4-oxo-6-deoxy-D-glucose. dTDP-glucose <=> dTDP-4-oxo-6-deoxy-D-glucose + H2O (R06513, EC 4.2.1.46). Catalysed by dTDP-glucose 4,6-dehydratase: ACLO_2086, ACLO_2139.
Step 3: dTDP-4-oxo-6-deoxy-D-glucose <=> dTDP-4-dehydro-beta-L-rhamnose (R06514, EC 5.1.3.13). Catalysed by dTDP-4-dehydrorhamnose 3,5-epimerase: ACLO_2089, ACLO_2114, ACLO_2143.
Step 4: dTDP-4-dehydro-beta-L-rhamnose <=> dTDP-L-rhamnose. dTDP-L-rhamnose + NADP+ <=> dTDP-4-dehydro-beta-L-rhamnose + NADPH + H+ (R02777, EC 1.1.1.133). Catalysed by dTDP-4-dehydrorhamnose reductase: ACLO_2088, ACLO_2142.

Cysteine biosynthesis, serine => cysteine (module M00021, complete in this genome)
Step 1: L-Serine <=> O-Acetyl-L-serine. L-Serine + Acetyl-CoA <=> O-Acetyl-L-serine + CoA (R00586, EC 2.3.1.30). Catalysed by serine O-acetyltransferase: cysE (ACLO_1068).
Step 2: O-Acetyl-L-serine + Hydrogen sulfide <=> L-Cysteine. O-Acetyl-L-serine + Hydrogen sulfide <=> L-Cysteine + Acetate (R00897, EC 2.5.1.47). Catalysed by cysteine synthase: cysK (ACLO_2621).

Riboflavin biosynthesis, plants and bacteria, GTP => riboflavin/FMN/FAD (module M00125, partly present)
Step 1: GTP <=> 2,5-Diamino-6-(5-phospho-D-ribosylamino)pyrimidin-4(3H)-one. GTP + 4 H2O <=> Formate + 2,5-Diamino-6-(5-phospho-D-ribosylamino)pyrimidin-4(3H)-one + 2 Orthophosphate (R00425, EC 3.5.4.25). Catalysed by GTP cyclohydrolase II: ribA1 (ACLO_0131), ribA2 (ACLO_1279); 3,4-dihydroxy 2-butanone 4-phosphate synthase / GTP cyclohydrolase II: ribAB (ACLO_1337).
Step 2: 2,5-Diamino-6-(5-phospho-D-ribosylamino)pyrimidin-4(3H)-one <=> 5-Amino-6-(5'-phosphoribosylamino)uracil. 2,5-Diamino-6-(5-phospho-D-ribosylamino)pyrimidin-4(3H)-one + H2O <=> 5-Amino-6-(5'-phosphoribosylamino)uracil + Ammonia (R03459, EC 3.5.4.26). Catalysed by diaminohydroxyphosphoribosylaminopyrimidine deaminase / 5-amino-6-(5-phosphoribosylamino)uracil reductase: ribD (ACLO_2367).
Step 3: 5-Amino-6-(5'-phosphoribosylamino)uracil <=> 5-Amino-6-(5'-phospho-D-ribitylamino)uracil. 5-Amino-6-(5'-phospho-D-ribitylamino)uracil + NADP+ <=> 5-Amino-6-(5'-phosphoribosylamino)uracil + NADPH + H+ (R03458, EC 1.1.1.193). Catalysed by diaminohydroxyphosphoribosylaminopyrimidine deaminase / 5-amino-6-(5-phosphoribosylamino)uracil reductase: ribD.
Step 4: 5-Amino-6-(5'-phospho-D-ribitylamino)uracil <=> 5-Amino-6-(1-D-ribitylamino)uracil. Reaction R07280. No gene is listed for this step.
Step 5: New starting compound: D-Ribulose 5-phosphate <=> L-3,4-Dihydroxybutan-2-one 4-phosphate. D-Ribulose 5-phosphate <=> L-3,4-Dihydroxybutan-2-one 4-phosphate + Formate (R07281, EC 4.1.99.12). Catalysed by 3,4-dihydroxy 2-butanone 4-phosphate synthase / GTP cyclohydrolase II: ribAB.
Step 6: 5-Amino-6-(1-D-ribitylamino)uracil + L-3,4-Dihydroxybutan-2-one 4-phosphate <=> 6,7-Dimethyl-8-(D-ribityl)lumazine. 5-Amino-6-(1-D-ribitylamino)uracil + L-3,4-Dihydroxybutan-2-one 4-phosphate <=> 6,7-Dimethyl-8-(D-ribityl)lumazine + 2 H2O + Orthophosphate (R04457, EC 2.5.1.78). Catalysed by 6,7-dimethyl-8-ribityllumazine synthase: ribH (ACLO_2145).
Step 7: 6,7-Dimethyl-8-(D-ribityl)lumazine <=> Riboflavin. 2 6,7-Dimethyl-8-(D-ribityl)lumazine <=> Riboflavin + 5-Amino-6-(1-D-ribitylamino)uracil (R00066, EC 2.5.1.9). Catalysed by riboflavin synthase: ribE (ACLO_2557).
Step 8: Riboflavin <=> FMN. ATP + Riboflavin <=> ADP + FMN (R00549, EC 2.7.1.26). Catalysed by riboflavin kinase / FMN adenylyltransferase: ribF (ACLO_2163).
Step 9: FMN <=> FAD. ATP + FMN <=> Diphosphate + FAD (R00161, EC 2.7.7.2). Catalysed by riboflavin kinase / FMN adenylyltransferase: ribF.

C5 isoprenoid biosynthesis, non-mevalonate pathway (module M00096, partly present)
Step 1: D-Glyceraldehyde 3-phosphate + Pyruvate <=> 1-Deoxy-D-xylulose 5-phosphate. Pyruvate + D-Glyceraldehyde 3-phosphate <=> 1-Deoxy-D-xylulose 5-phosphate + CO2 (R05636, EC 2.2.1.7). Catalysed by 1-deoxy-D-xylulose-5-phosphate synthase: dxs (ACLO_2417).
Step 2: 1-Deoxy-D-xylulose 5-phosphate <=> 2-C-Methyl-D-erythritol 4-phosphate. 2-C-Methyl-D-erythritol 4-phosphate + NADP+ <=> 1-Deoxy-D-xylulose 5-phosphate + NADPH + H+ (R05688, EC 1.1.1.267). Catalysed by 1-deoxy-D-xylulose-5-phosphate reductoisomerase: dxr (ACLO_0191).
Step 3: 2-C-Methyl-D-erythritol 4-phosphate <=> 4-(Cytidine 5'-diphospho)-2-C-methyl-D-erythritol. 2-C-Methyl-D-erythritol 4-phosphate + CTP <=> 4-(Cytidine 5'-diphospho)-2-C-methyl-D-erythritol + Diphosphate (R05633, EC 2.7.7.60). Catalysed by 2-C-methyl-D-erythritol 4-phosphate cytidylyltransferase / 2-C-methyl-D-erythritol 2,4-cyclodiphosphate synthase: ispDF (ACLO_0121).
Step 4: 4-(Cytidine 5'-diphospho)-2-C-methyl-D-erythritol <=> 2-Phospho-4-(cytidine 5'-diphospho)-2-C-methyl-D-erythritol. 4-(Cytidine 5'-diphospho)-2-C-methyl-D-erythritol + ATP <=> 2-Phospho-4-(cytidine 5'-diphospho)-2-C-methyl-D-erythritol + ADP (R05634, EC 2.7.1.148). Catalysed by 4-diphosphocytidyl-2-C-methyl-D-erythritol kinase: ispE (ACLO_2397).
Step 5: 2-Phospho-4-(cytidine 5'-diphospho)-2-C-methyl-D-erythritol <=> 2-C-Methyl-D-erythritol 2,4-cyclodiphosphate. 2-Phospho-4-(cytidine 5'-diphospho)-2-C-methyl-D-erythritol <=> 2-C-Methyl-D-erythritol 2,4-cyclodiphosphate + CMP (R05637, EC 4.6.1.12). Catalysed by 2-C-methyl-D-erythritol 4-phosphate cytidylyltransferase / 2-C-methyl-D-erythritol 2,4-cyclodiphosphate synthase: ispDF.
Step 6: 2-C-Methyl-D-erythritol 2,4-cyclodiphosphate <=> 1-Hydroxy-2-methyl-2-butenyl 4-diphosphate. 2-C-Methyl-D-erythritol 2,4-cyclodiphosphate + 2 Reduced ferredoxin <=> 1-Hydroxy-2-methyl-2-butenyl 4-diphosphate + H2O + 2 Oxidized ferredoxin (R08689, EC 1.17.7.1). Catalysed by (E)-4-hydroxy-3-methylbut-2-enyl-diphosphate synthase: ispG (ACLO_0805). Alternatively: 1-Hydroxy-2-methyl-2-butenyl 4-diphosphate + H2O + Oxidized flavodoxin <=> 2-C-Methyl-D-erythritol 2,4-cyclodiphosphate + Reduced flavodoxin (R10859, EC 1.17.7.3). Catalysed by (E)-4-hydroxy-3-methylbut-2-enyl-diphosphate synthase: ispG.
Step 7: 1-Hydroxy-2-methyl-2-butenyl 4-diphosphate <=> Isopentenyl diphosphate. 1-Hydroxy-2-methyl-2-butenyl 4-diphosphate + 2 Reduced ferredoxin + 2 H+ <=> Isopentenyl diphosphate + 2 Oxidized ferredoxin + H2O (R05884, EC 1.17.7.4). Catalysed by 4-hydroxy-3-methylbut-2-en-1-yl diphosphate reductase: ispH (ACLO_2363).
Step 8: Isopentenyl diphosphate <=> Dimethylallyl diphosphate. Reaction R01123. No gene is listed for this step.

Lysine biosynthesis, DAP aminotransferase pathway, aspartate => lysine (module M00527, partly present)
Step 1: L-Aspartate <=> 4-Phospho-L-aspartate. Reaction R00480 (lysC, ACLO_1892), as in step 1 of module M00018.
Step 2: 4-Phospho-L-aspartate <=> L-Aspartate 4-semialdehyde. Reaction R02291 (asd), as in step 2 of module M00018.
Step 3: L-Aspartate 4-semialdehyde <=> (2S,4S)-4-Hydroxy-2,3,4,5-tetrahydrodipicolinate. L-Aspartate 4-semialdehyde + Pyruvate <=> (2S,4S)-4-Hydroxy-2,3,4,5-tetrahydrodipicolinate + H2O (R10147, EC 4.3.3.7). Catalysed by 4-hydroxy-tetrahydrodipicolinate synthase: dapA (ACLO_0969).
Step 4: (2S,4S)-4-Hydroxy-2,3,4,5-tetrahydrodipicolinate <=> 2,3,4,5-Tetrahydrodipicolinate. 2,3,4,5-Tetrahydrodipicolinate + NAD+ + H2O <=> (2S,4S)-4-Hydroxy-2,3,4,5-tetrahydrodipicolinate + NADH + H+ (R04198, EC 1.17.1.8). Catalysed by 4-hydroxy-tetrahydrodipicolinate reductase: dapB (ACLO_2403). Alternatively: 2,3,4,5-Tetrahydrodipicolinate + NADP+ + H2O <=> (2S,4S)-4-Hydroxy-2,3,4,5-tetrahydrodipicolinate + NADPH + H+ (R04199, EC 1.17.1.8). Catalysed by 4-hydroxy-tetrahydrodipicolinate reductase: dapB.
Step 5: 2,3,4,5-Tetrahydrodipicolinate <=> LL-2,6-Diaminoheptanedioate. Reaction R07613. No gene is listed for this step.
Step 6: LL-2,6-Diaminoheptanedioate <=> meso-2,6-Diaminoheptanedioate (R02735, EC 5.1.1.7). Catalysed by diaminopimelate epimerase: dapF (ACLO_0105).
Step 7: meso-2,6-Diaminoheptanedioate <=> L-Lysine. meso-2,6-Diaminoheptanedioate <=> L-Lysine + CO2 (R00451, EC 4.1.1.20). Catalysed by diaminopimelate decarboxylase: lysA (ACLO_2420).

Ornithine-ammonia cycle (module M00978, partly present)
Step 1: Ammonia <=> L-Glutamine. ATP + L-Glutamate + Ammonia <=> ADP + Orthophosphate + L-Glutamine (R00253, EC 6.3.1.2). Catalysed by glutamine synthetase: glnA (ACLO_2299).
Step 2: L-Glutamine <=> Carbamoyl phosphate. 2 ATP + L-Glutamine + HCO3- + H2O <=> 2 ADP + Orthophosphate + L-Glutamate + Carbamoyl phosphate (R00575, EC 6.3.5.5). Catalysed by carbamoyl-phosphate synthase large subunit: carB (ACLO_1483); carbamoyl-phosphate synthase small subunit: carA (ACLO_0118).
Step 3: Carbamoyl phosphate <=> L-Citrulline. Carbamoyl phosphate + L-Ornithine <=> Orthophosphate + L-Citrulline (R01398, EC 2.1.3.3). Catalysed by ornithine carbamoyltransferase: argF (ACLO_1272).
Step 4: L-Citrulline <=> N-(L-Arginino)succinate. ATP + L-Citrulline + L-Aspartate <=> AMP + Diphosphate + N-(L-Arginino)succinate (R01954, EC 6.3.4.5). Catalysed by argininosuccinate synthase: argG (ACLO_1237).
Step 5: N-(L-Arginino)succinate <=> L-Arginine. N-(L-Arginino)succinate <=> Fumarate + L-Arginine (R01086, EC 4.3.2.1). Catalysed by argininosuccinate lyase: argH (ACLO_0768).
Step 6: L-Arginine <=> CO2 + Ammonia. Reaction R13308. No gene is listed for this step.

Glyoxylate cycle (module M00012, partly present)
Step 1: Acetyl-CoA + Oxaloacetate <=> Citrate. Citrate + CoA <=> Acetyl-CoA + H2O + Oxaloacetate (R00351, EC 2.3.3.1, 2.3.3.5). Catalysed by citrate synthase: gltA (ACLO_0437); 2-methylcitrate synthase: prpC (ACLO_0411).
Step 2: Citrate <=> cis-Aconitate. Citrate <=> cis-Aconitate + H2O (R01325, EC 4.2.1.3). Catalysed by aconitate hydratase 2 / 2-methylisocitrate dehydratase: acnB (ACLO_1627).
Step 3: cis-Aconitate <=> Isocitrate. Isocitrate <=> cis-Aconitate + H2O (R01900, EC 4.2.1.3). Catalysed by aconitate hydratase 2 / 2-methylisocitrate dehydratase: acnB.
Step 4: Isocitrate <=> Glyoxylate. Reaction R00479. No gene is listed for this step.
Step 5: Acetyl-CoA + Glyoxylate => (S)-Malate. Reaction R00472 or R00473 then R10612. No gene is listed for this step.
Step 6: (S)-Malate <=> Oxaloacetate. (S)-Malate + NAD+ <=> Oxaloacetate + NADH + H+ (R00342, EC 1.1.1.37). Catalysed by malate dehydrogenase: mdh (ACLO_1441).

C10-C20 isoprenoid biosynthesis, bacteria (module M00364, partly present)
Step 1: Dimethylallyl diphosphate + Isopentenyl diphosphate <=> Geranyl diphosphate. Dimethylallyl diphosphate + Isopentenyl diphosphate <=> Diphosphate + Geranyl diphosphate (R01658, EC 2.5.1.1). Catalysed by geranylgeranyl diphosphate synthase, type II: ispA (ACLO_0555).
Step 2: Geranyl diphosphate + Isopentenyl diphosphate <=> trans,trans-Farnesyl diphosphate. Geranyl diphosphate + Isopentenyl diphosphate <=> Diphosphate + trans,trans-Farnesyl diphosphate (R02003, EC 2.5.1.10). Catalysed by geranylgeranyl diphosphate synthase, type II: ispA.
Step 3: trans,trans-Farnesyl diphosphate + Isopentenyl diphosphate <=> Geranylgeranyl diphosphate. trans,trans-Farnesyl diphosphate + Isopentenyl diphosphate <=> Diphosphate + Geranylgeranyl diphosphate (R02061, EC 2.5.1.29). Catalysed by geranylgeranyl diphosphate synthase, type II: ispA.

Further reactions
* 7,9,12-Octaketide intermediate 3 <=> Octaketide bicyclic intermediate. 7,9,12-Octaketide intermediate 3 <=> Octaketide bicyclic intermediate + H2O (R09305, EC 4.-.-.-). Catalysed by cyclase: ACLO_0704.
* 3-Oxo-OPC8-CoA <=> OPC6-CoA. OPC6-CoA + Acetyl-CoA <=> CoA + 3-Oxo-OPC8-CoA (R07891, EC 2.3.1.16). Catalysed by acetyl-CoA acyltransferase: fadI (ACLO_1633).
* 3-Oxo-OPC6-CoA <=> OPC4-CoA. OPC4-CoA + Acetyl-CoA <=> CoA + 3-Oxo-OPC6-CoA (R07895, EC 2.3.1.16). Catalysed by acetyl-CoA acyltransferase: fadI.
* 3-Oxo-OPC4-CoA <=> (+)-7-Isojasmonic acid CoA. (+)-7-Isojasmonic acid CoA + Acetyl-CoA <=> CoA + 3-Oxo-OPC4-CoA (R07899, EC 2.3.1.16). Catalysed by acetyl-CoA acyltransferase: fadI.
* Acetyl-CoA <=> Acetoacetyl-CoA. 2 Acetyl-CoA <=> CoA + Acetoacetyl-CoA (R00238, EC 2.3.1.16, 2.3.1.9). Catalysed by acetyl-CoA C-acetyltransferase: fadI.
* trans-Anhydromevalonate 5-phosphate <=> Isopentenyl phosphate. trans-Anhydromevalonate 5-phosphate <=> Isopentenyl phosphate + CO2 (R12895, EC 4.1.1.126). Catalysed by flavin prenyltransferase: ubiX (ACLO_1073).
* 2-Phosphoglycolate <=> Glycolate. 2-Phosphoglycolate + H2O <=> Glycolate + Orthophosphate (R01334, EC 3.1.3.18). Catalysed by phosphoglycolate phosphatase: ACLO_0160, ACLO_1314, gph (ACLO_2602).
* Glycolate + Oxygen <=> Glyoxylate + Hydrogen peroxide (R00475, EC 1.1.3.15). Catalysed by glycolate dehydrogenase FAD-linked subunit: ACLO_2167; glycolate dehydrogenase iron-sulfur subunit: ACLO_1252.
* Glyoxylate + L-Glutamate <=> 2-Oxoglutarate + Glycine. Glycine + 2-Oxoglutarate <=> Glyoxylate + L-Glutamate (R00372, EC 2.6.1.-). Catalysed by 2-aminoadipate transaminase: ACLO_2332.
* Glycine <=> L-Serine. 5,10-Methylenetetrahydrofolate + Glycine + H2O <=> Tetrahydrofolate + L-Serine (R00945, EC 2.1.2.1). Catalysed by glycine hydroxymethyltransferase: glyA1 (ACLO_0801), glyA2 (ACLO_1669).
* Demethylmenaquinol <=> Menaquinol. Demethylmenaquinol + S-Adenosyl-L-methionine <=> Menaquinol + S-Adenosyl-L-homocysteine (R09736, EC 2.1.1.163). Catalysed by demethylmenaquinone methyltransferase / 2-methoxy-6-polyprenyl-1,4-benzoquinol methylase: ubiE (ACLO_0547).
* 4-Hydroxybenzoate + all-trans-Polyprenyl diphosphate <=> 4-Hydroxy-3-polyprenylbenzoate. all-trans-Polyprenyl diphosphate + 4-Hydroxybenzoate <=> 4-Hydroxy-3-polyprenylbenzoate + Diphosphate (R05000, EC 2.5.1.39). Catalysed by 4-hydroxybenzoate polyprenyltransferase: ubiA (ACLO_0079).
* 4-Hydroxy-3-polyprenylbenzoate <=> 2-Polyprenylphenol. 2-Polyprenylphenol + CO2 <=> 4-Hydroxy-3-polyprenylbenzoate (R04985, EC 4.1.1.98). Catalysed by 4-hydroxy-3-polyprenylbenzoate decarboxylase: menA (ACLO_0444); flavin prenyltransferase: ubiX.
* 2-Methoxy-6-all-trans-polyprenyl-1,4-benzoquinol <=> 5-Methoxy-2-methyl-3-(all-trans-polyprenyl)benzene-1,4-diol. S-Adenosyl-L-methionine + 2-Methoxy-6-all-trans-polyprenyl-1,4-benzoquinol <=> S-Adenosyl-L-homocysteine + 5-Methoxy-2-methyl-3-(all-trans-polyprenyl)benzene-1,4-diol (R09737, EC 2.1.1.201). Catalysed by demethylmenaquinone methyltransferase / 2-methoxy-6-polyprenyl-1,4-benzoquinol methylase: ubiE.
* 3,4-Dihydroxy-L-phenylalanine <=> 4,5-seco-Dopa. 3,4-Dihydroxy-L-phenylalanine + Oxygen <=> 4,5-seco-Dopa (R08836, EC 1.13.11.-). Catalysed by 4,5-DOPA dioxygenase extradiol: ACLO_0111.
* D-Mannose 6-phosphate <=> D-Mannose 1-phosphate (R01818, EC 5.4.2.8). Catalysed by phosphomannomutase / phosphoglucomutase: ACLO_0925, ACLO_2032.
* Uroporphyrinogen III <=> Precorrin 2. 2 S-Adenosyl-L-methionine + Uroporphyrinogen III <=> 2 S-Adenosyl-L-homocysteine + Precorrin 2 (R03194, EC 2.1.1.107). Catalysed by uroporphyrin-III C-methyltransferase: cysG1 (ACLO_0473), cysG2 (ACLO_1970).
* Anthraniloyl-CoA <=> 2-Methylquinolin-4-ol. Anthraniloyl-CoA + 2 Malonyl-CoA <=> 2-Methylquinolin-4-ol + 3 CO2 + 3 CoA (R12049, EC 2.3.1.-). Catalysed by acyl carrier protein: acpP (ACLO_2356).
* Indoleglycerol phosphate <=> Indole. Indoleglycerol phosphate <=> Indole + D-Glyceraldehyde 3-phosphate (R02340, EC 4.2.1.20). Catalysed by tryptophan synthase alpha chain: trpA; tryptophan synthase beta chain: trpB1, trpB2.
* L-Methionine <=> S-Adenosyl-L-methionine. Orthophosphate + Diphosphate + S-Adenosyl-L-methionine <=> ATP + L-Methionine + H2O (R00177, EC 2.5.1.6). Catalysed by S-adenosylmethionine synthetase: metK (ACLO_0562).
* Chorismate <=> Prephenate (R01715, EC 5.4.99.5). Catalysed by chorismate mutase / prephenate dehydratase: pheA (ACLO_2419), ACLO_a0131.
* Prephenate <=> Phenylpyruvate. Prephenate <=> Phenylpyruvate + H2O + CO2 (R01373, EC 4.2.1.51). Catalysed by chorismate mutase / prephenate dehydratase: pheA, ACLO_a0131.
* Phenylpyruvate <=> L-Phenylalanine. L-Phenylalanine + 2-Oxoglutarate <=> Phenylpyruvate + L-Glutamate (R00694, EC 2.6.1.1, 2.6.1.9). Catalysed by aspartate aminotransferase: aspB (ACLO_1011); histidinol-phosphate aminotransferase: hisC.
